One subsystem of 1235829.3 (emmamglass/PATHGENN), a genome-scale metabolic model of Streptococcus pyogenes A20: 11 reactions and 9 genes.
The model file names no subsystems; reactions are grouped by the subsystem or pathway that their identifiers have in BiGG, VMH, KEGG or MetaCyc, so a group may be only a fragment of its pathway.
The model names genes by KEGG entries, such as lbj:LBJ_1632. These are probably homologs, not this organism's own genes.

1. Phsophatidyl-L-serine carboxy-lyase, EC 4.1.1.65
   ps_BS + H+ <=> Phosphatidylethanolamine + CO2  (cytosol)
   Genes: lbj:LBJ_1632

2. CTP:phosphatidate cytidyltransferase, EC 2.7.7.41
   CTP + 1,2-diacyl-sn-glycerol 3-phosphate <=> PPi + CDP-diacylglycerol  (cytosol)
   Genes: spy:SPy_1964

3. CDPdiacylglycerol:sn-glycerol-3-phosphate 3-phosphatidyltransferase, EC 2.7.8.5
   Glycerol-3-phosphate + CDP-diacylglycerol <=> CMP + H+ + Phosphatidylglycerophosphate  (cytosol)
   Genes: spy:SPy_2196

4. Phosphatidylglycerophosphate phosphohydrolase, EC 3.1.3.27
   Phosphatidylglycerophosphate + H2O <=> Phosphatidylglycerol + Phosphate  (cytosol)
   Genes: spya:A20_1608c or bpu:BPUM_2891

5. cardiolipin synthase, EC 2.7.8.-
   2 Phosphatidylglycerol <=> Cardiolipin + Glycerol  (cytosol)
   Genes: spz:M5005_Spy0926

6. Glycerophosphodiester phosphodiesterase (Glycerophosphoethanolamine), EC 3.1.4.2, 3.1.4.46
   Glycerophosphoethanolamine + H2O => Aminoethanol + H+ + Glycerol-3-phosphate  (cytosol)
   Genes: spy:SPy_0839

7. 1.1.1.8-RXN, EC 1.1.1.94
   NAD + Glycerol-3-phosphate <=> NADH + H+ + Glycerone-phosphate  (cytosol)
   Genes: spy:SPy_0226

8. Glycerol-3-Phosphate Dehydrogenase (Nad(P)+)-(Nadp), EC 1.1.1.94
   NADP + Glycerol-3-phosphate <=> NADPH + H+ + Glycerone-phosphate  (cytosol)
   Genes: spy:SPy_0226

9. Glycerol-3-Phosphate Oxidase, EC 1.1.3.21
   O2 + Glycerol-3-phosphate => H2O2 + Glycerone-phosphate  (cytosol)
   Genes: spy:SPy_1683

10. CTP:sn-glycerol-3-phosphate cytidylyltransferase, EC 2.7.7.39
   CTP + Glycerol-3-phosphate <=> PPi + CDPglycerol  (cytosol)

11. Sn-Glycero-3-Phosphocholine Glycerophosphohydrolase, EC 3.1.4.2, 3.1.4.46
   Glycerophosphocholine + H2O => Choline + H+ + Glycerol-3-phosphate  (cytosol)
   Genes: spy:SPy_0839

Subsystem: Glycerophospholipid metabolism